Skeletal Muscle ['T1(81405)'] (ACabbia/tissueModels-distance): Alanine and Aspartate Metabolism
Organism: an organism or community that the file does not name
9 reactions and 11 genes.
The model file names no subsystems; reactions are grouped by the subsystem or pathway that their identifiers have in BiGG, VMH, KEGG or MetaCyc, so a group may be only a fragment of its pathway.

1. alanine-glyoxylate transaminase (irreversible), mitochondrial, EC 2.6.1.44
   L-alanine + glyoxylate => glycine + pyruvate  (mitochondrion)
   Genes: HGNC:14404 or HGNC:14412

2. alanine-glyoxylate transaminase (irreversible), (peroxisomal), EC 2.6.1.44
   L-alanine + glyoxylate => glycine + pyruvate  (peroxisome)
   Genes: HGNC:341

3. L-asparaginase (mitochondrial), EC 3.5.1.1, 3.5.1.38, 3.5.5.4
   L-asparagine + H2O => L-aspartate(1-) + ammonium  (mitochondrion)
   Genes: HGNC:16448

4. aspartate N-acetyltransferase, mitochondrial, EC 2.3.1.17
   acetyl-CoA(4-) + L-aspartate(1-) => N-acetyl-L-aspartate(2-) + coenzyme A(4-) + H+  (mitochondrion)

5. aspartate transaminase, EC 2.6.1.1
   2-oxoglutarate(2-) + L-aspartate(1-) <=> L-glutamate(1-) + oxaloacetate(2-)  (mitochondrion)
   Genes: HGNC:4433

6. N-Acetyl-L-aspartate amidohydrolase, EC 3.5.1.14, 3.5.1.15
   N-acetyl-L-aspartate(2-) + H2O => acetate + L-aspartate(1-)  (cytoplasm)
   Genes: HGNC:24104 or HGNC:756

7. aspartate transaminase, EC 2.6.1.1
   2-oxoglutarate(2-) + L-aspartate(1-) <=> L-glutamate(1-) + oxaloacetate(2-)  (cytoplasm)
   Genes: HGNC:4432

8. L-alanine transaminase, EC 2.6.1.2
   2-oxoglutarate(2-) + L-alanine <=> L-glutamate(1-) + pyruvate  (cytoplasm)
   Genes: HGNC:18062 or HGNC:4552

9. 2-Oxoglutaramate amidohydrolase Glutamate metabolism EC:3.5.1.3, EC 3.5.1.111
   2-oxoglutaramate + H2O => 2-oxoglutarate(2-) + ammonium  (cytoplasm)
   Genes: HGNC:29878